Glutathione metabolism in Providencia stuartii ATCC 25827
Subsystem of AGORA 1.03 Providencia stuartii ATCC 25827, a genome-scale metabolic model of Providencia stuartii ATCC 25827. It holds 7 reactions and 11 genes.

- L-3-Cyanoalanine + L-glutamate(1-) + H+ <-> gamma-Glutamyl-beta-cyanoalanine + H2O in the cytosol. (5-Glutamyl)-peptide:amino-acid 5-glutamyltransferase, encoded by 471874.6.peg.4130.
- L-3-Cyanoalanine + L-glutamate(1-) + 2 H+ -> gamma-Glutamyl-3-aminopropiononitrile + CO2 + H2O in the cytosol. (5-Glutamyl)-peptide:amino-acid 5-glutamyltransferase, encoded by 471874.6.peg.4130.
- L-cysteinylglycine + H2O -> L-cysteine + Glycine in the cytosol. Alanyl Aminopeptidase (Cys-Gly) (EC 3.4.11.1, 3.4.11.2, 3.4.11.23), encoded by 471874.6.peg.1001 or 471874.6.peg.1386 or 471874.6.peg.190 or 471874.6.peg.2365 or 471874.6.peg.2886 or 471874.6.peg.3759 or 471874.6.peg.3759 or 471874.6.peg.446.
- ATP + L-cysteine + L-glutamate(1-) -> ADP + gamma-L-Glutamyl-L-cysteine + H+ + phosphate in the cytosol. Gamma-Glutamylcysteine Synthetase (EC 6.3.2.2), encoded by 471874.6.peg.3438.
- ATP + gamma-L-Glutamyl-L-cysteine + Glycine -> ADP + Reduced glutathione + H+ + phosphate in the cytosol. Glutathione Synthetase (EC 6.3.2.3), encoded by 471874.6.peg.2911.
- 2 Reduced glutathione + NADP+ <-> Oxidized glutathione + H+ + NADPH in the cytosol. glutathione disulfide reductase, encoded by 471874.6.peg.3048.
- L-cysteinylglycine + L-glutamate(1-) -> Reduced glutathione + H2O in the cytosol. Gamma-glutamyltransferase, encoded by 471874.6.peg.4130.

Genes: 471874.6.peg.4130, 471874.6.peg.1001, 471874.6.peg.1386, 471874.6.peg.190, 471874.6.peg.2365, 471874.6.peg.2886, 471874.6.peg.3759, 471874.6.peg.446, 471874.6.peg.3438, 471874.6.peg.3048, 471874.6.peg.2911